AGORA2 Salmonella enterica subsp enterica serovar Enteritidis str 33944: Pyruvate metabolism
Organism: Salmonella enterica subsp enterica serovar Enteritidis str 33944
34 reactions and 62 genes.

- Water + S-(2-Hydroxyacyl)glutathione <-> 2-Hydroxy carboxylate + Reduced glutathione in the cytosol. S-(2-Hydroxyacyl)glutathione hydrolase, encoded by WP_000286124.1.
- Reduced glutathione + methylglyoxal -> (R)-S-lactoylglutathionate(1-) in the cytosol. Lactoylglutathione Lyase (EC 4.4.1.5), encoded by WP_001237787.1 or SEEE3944_RS42225.
- Water + (R)-S-lactoylglutathionate(1-) -> Reduced glutathione + proton + D-lactate in the cytosol. Hydroxyacylglutathione Hydrolase (EC 3.1.2.6), encoded by WP_000286124.1.
- 2 Ferricytochrome c + D-lactate -> 2 Ferrocytochrome C + 2 proton + Pyruvate in the cytosol. D-Lactate dehydrogenase irreversible (EC 1.1.2.4, 1.1.2.5), encoded by WP_000095232.1 or SEEE3944_RS43345.
- 2-Oxobutanoate + proton + Pyruvate -> (S)-2-Aceto-2-hydroxybutanoate + Carbon dioxide in the cytosol. 2-aceto-2-hydroxybutanoate synthase (EC 2.2.1.6), encoded by WP_000168439.1.
- Acetylenedicarboxylate + Water + proton <-> Carbon dioxide + Pyruvate in the cytosol. acetylenedicarboxylate carboxy-lyase (pyruvate-forming), encoded by WP_001173257.1.
- D-lactate + Nicotinamide adenine dinucleotide <-> proton + Nicotinamide adenine dinucleotide - reduced + Pyruvate in the cytosol. D-Lactate Dehydrogenase (EC 1.1.1.28), encoded by (SEEE3944_RS43345 or WP_000095232.1) or (SEEE3944_RS43345 or WP_000095232.1).
- Coenzyme A + Pyruvate -> Acetyl-CoA + Formate in the cytosol. pyruvate formate lyase (EC 2.3.1.54), encoded by (SEEE3944_RS38485 or SEEE3944_RS37140 or SEEE3944_RS29195 or SEEE3944_RS44245) or (SEEE3944_RS44255 or SEEE3944_RS29200 or SEEE3944_RS38480).
- Acetaldehyde + Coenzyme A + Nicotinamide adenine dinucleotide <-> Acetyl-CoA + proton + Nicotinamide adenine dinucleotide - reduced in the cytosol. acetaldehyde dehydrogenase (acetylating) (EC 1.2.1.10), encoded by SEEE3944_RS40455 or SEEE3944_RS38175.
- Acetyl-CoA + Carboxybiotin-carboxyl-carrier protein -> Holocarboxylase (biotin covalent bound to Lys residue of apoC) + Malonyl-CoA in the cytosol. Acetyl-CoA:carbon-dioxide ligase (ADP-forming) (EC 6.4.1.2), encoded by SEEE3944_RS30185 and SEEE3944_RS33965.
- Acetyl-CoA + Carbon dioxide + Reduced ferredoxin <-> Coenzyme A + Oxidized ferredoxin + proton + Pyruvate in the cytosol. Pyruvate-flavodoxin oxidoreductase (EC 1.2.7.-) (EC 1.2.7.1), encoded by SEEE3944_RS32960.
- Water + Pyruvate + Ubiquinone-8 -> Acetate + Carbon dioxide + Ubiquinol-8 in the cytosol. pyruvate oxidase (EC 1.2.2.2), encoded by SEEE3944_RS28835.
- Acetate + ATP <-> Acetyl phosphate + ADP in the cytosol. acetate kinase (EC 2.7.2.1), encoded by (SEEE3944_RS37145 or SEEE3944_RS30335 or WP_000095689.1) or (SEEE3944_RS37145 or WP_000120647.1).
- Acetyl phosphate + Water -> Acetate + proton + hydrogenphosphate in the cytosol. acylphosphatase (2) (EC 3.6.1.7), encoded by SEEE3944_RS32575.
- Acetate + Diphosphate -> Acetyl phosphate + hydrogenphosphate in the cytosol. Pyrophosphate:acetate phosphotransferase, encoded by SEEE3944_RS31130 or WP_000855344.1 or WP_000428751.1 or SEEE3944_RS41415.
- Acetyl-CoA + hydrogenphosphate <-> Acetyl phosphate + Coenzyme A in the cytosol. phosphotransacetylase (EC 2.3.1.8), encoded by WP_000086692.1 or WP_000582935.1 or SEEE3944_RS30330.
- proton + Pyruvate -> Acetaldehyde + Carbon dioxide in the cytosol. pyruvate decarboxylase (EC 4.1.1.1), encoded by SEEE3944_RS29970 or SEEE3944_RS29970.
- proton + O2 + hydrogenphosphate + Pyruvate -> Acetyl phosphate + Carbon dioxide + Hydrogen peroxide in the cytosol. pyruvate oxidase (EC 1.2.3.3), encoded by WP_000815309.1.
- D-lactate + Ubiquinone-8 -> Pyruvate + Ubiquinol-8 in the cytosol. D-lactate dehydrogenase (EC 1.1.2.4), encoded by WP_000095232.1 or SEEE3944_RS43345.
- (3S)-citramalyl-CoA(5-) <-> Water + itaconyl-CoA(5-) in the cytosol. L-Citramalyl-CoA hydro-lyase, encoded by SEEE3944_RS26735.
- Aminoacetaldehyde + Water + Nicotinamide adenine dinucleotide <-> Glycine + 2 proton + Nicotinamide adenine dinucleotide - reduced in the cytosol. aldehyde dehydrogenase (aminoacetaldehyde, nad[c]) (EC 1.2.1.3), encoded by WP_001286397.1 or WP_000183988.1 or WP_001097684.1 or SEEE3944_RS36420 or WP_000153505.1.
- (R)-Acetoin <-> (S)-Acetoin in the cytosol. (R)-Acetoin racemase, encoded by WP_000816284.1 or SEEE3944_RS38665 or SEEE3944_RS44740.
- Carbon dioxide + Nicotinamide adenine dinucleotide - reduced + Succinyl-CoA -> 2-Oxoglutarate + Coenzyme A + Nicotinamide adenine dinucleotide in the cytosol. 2-Oxogluterate synthase (EC 1.2.4.2, 1.8.1.4, 2.3.1.61), encoded by SEEE3944_RS42945 or SEEE3944_RS42950 or WP_000972965.1.
- D-Glyceraldehyde + proton + Nicotinamide adenine dinucleotide - reduced <-> Glycerol + Nicotinamide adenine dinucleotide in the cytosol. alcohol dehydrogenase (glycerol) (EC 1.1.1.1), encoded by WP_000152558.1 or WP_000864924.1 or SEEE3944_RS31040 or WP_000645184.1 or SEEE3944_RS43635 or SEEE3944_RS38175.
- enol-Oxaloacetate <-> Acetylenedicarboxylate + Water in the cytosol. 2-Hydroxyethylenedicarboxylate hydro-lyase, encoded by WP_001173257.1.
- Water + (S)-lactaldehyde + Nicotinamide adenine dinucleotide -> 2 proton + L-lactate + Nicotinamide adenine dinucleotide - reduced in the cytosol. Lactaldehyde Dehydrogenase (EC 1.2.1.22), encoded by SEEE3944_RS45735 or SEEE3944_RS38845.
- L-lactate -> Acetaldehyde + Formate in the cytosol. S lactate acetaldehyde lyase formate forming, encoded by SEEE3944_RS28255.
- 2 Ferricytochrome c + L-lactate -> 2 Ferrocytochrome C + 2 proton + Pyruvate in the cytosol. L-Lactate dehydrogenase, irreversible, encoded by SEEE3944_RS45805.
- L-lactate + Ubiquinone-8 -> Pyruvate + Ubiquinol-8 in the cytosol. L-Lactate dehydrogenase (ubiquinone) (EC 1.1.2.3), encoded by SEEE3944_RS45805.
- L-lactate + Menaquinone 8 -> Menaquinol 8 + Pyruvate in the cytosol. L-Lactate dehydrogenase (menaquinone) (EC 1.1.2.3), encoded by SEEE3944_RS45805.
- glycolaldehyde + proton + Nicotinamide adenine dinucleotide - reduced <-> 1,2-Ethanediol + Nicotinamide adenine dinucleotide in the cytosol. Lactaldehyde reductase (glycolaldehyde), encoded by WP_000009264.1.
- L-malate + Nicotinamide adenine dinucleotide phosphate -> Carbon dioxide + Nicotinamide adenine dinucleotide phosphate - reduced + Pyruvate in the cytosol. Malic Enzyme (NADP) (EC 1.1.1.40), encoded by WP_000344299.1 or SEEE3944_RS40495.
- Dihydroxyacetone phosphate -> methylglyoxal + hydrogenphosphate in the cytosol. Methylglyoxal Synthase (EC 4.2.3.3), encoded by SEEE3944_RS32540 or WP_000424187.1.
- Carbon dioxide + Water + Phosphoenolpyruvate -> proton + Oxaloacetate + hydrogenphosphate in the cytosol. phosphoenolpyruvate carboxylase (EC 4.1.1.31), encoded by WP_001005548.1 or SEEE3944_RS38460.